One subsystem of output (mishakula-group/BioEMMA_article), a genome-scale metabolic model of an organism or community that the file does not name: 3 reactions and 2 genes.

1. Uroporphyrinogen-III carboxy-lyase, EC 4.1.1.37
   4 H+ + UroporphyrinogenIII → 4 CO2 + CoproporphyrinogenIII  (cytosol)
   Genes: GJPNBCKF_04102

2. coproporphyrinogen-III:S-adenosyl-L-methionine oxidoreductase(decarboxylating), EC 1.3.98.3
   2 S-Adenosyl-L-methionine + CoproporphyrinogenIII → 2 CO2 + 2 L-Methionine + ProtoporphyrinogenIX + 2 5'-Deoxyadenosine  (cytosol)
   Genes: GJPNBCKF_03580

3. Uroporphyrinogen I carboxy-lyase, EC 4.1.1.37
   4 H+ + UroporphyrinogenI → 4 CO2 + CoproporphyrinogenI  (cytosol)
   Genes: GJPNBCKF_04102

Subsystem: heme b biosynthesis II (oxygen-independent)